Metabolic pathways - Trifolium pratense (red clover) (part 11 of 12)
KEGG pathway tpra01100
Organism: Trifolium pratense (red clover) (Eukaryotes > Plants > Eudicots > Pea family)
Derived from the reference map by orthology, which does not show that the pathway is active here.

Further reactions
* 1,2-Diacyl-sn-glycerol <=> Triacylglycerol. Phospholipid + 1,2-Diacyl-sn-glycerol <=> Lysophospholipid + Triacylglycerol (R05333, EC 2.3.1.158). Catalysed by phospholipid:diacylglycerol acyltransferase: 123881556, 123884317.
* 1,2-Diacyl-3-beta-D-galactosyl-sn-glycerol <=> Digalactosyl-diacylglycerol. 1,2-Diacyl-3-beta-D-galactosyl-sn-glycerol + UDP-alpha-D-galactose <=> Digalactosyl-diacylglycerol + UDP (R04469, EC 2.4.1.241). Catalysed by digalactosyldiacylglycerol synthase: 123883591, 123890318.
* 1,2-Diacyl-3-beta-D-galactosyl-sn-glycerol <=> 1,2-Diacyl-3-O-[beta-D-galactosyl-(1->6)-beta-D-galactosyl]-sn-glycerol. 2 1,2-Diacyl-3-beta-D-galactosyl-sn-glycerol <=> 1,2-Diacyl-3-O-[beta-D-galactosyl-(1->6)-beta-D-galactosyl]-sn-glycerol + 1,2-Diacyl-sn-glycerol (R04472, EC 2.4.1.184). Catalysed by galactolipid galactosyltransferase: 123907236.
* (6E)-8-Hydroxygeraniol <=> (6E)-8-Oxogeranial. (6E)-8-Hydroxygeraniol + 2 NADP+ <=> (6E)-8-Oxogeranial + 2 NADPH + 2 H+ (R08499, EC 1.1.1.324). Catalysed by 8-hydroxygeraniol dehydrogenase: 123903767, 123903768, 123903771, 123903772, 123903777, 123903778, 123922700.
* Genistein <=> Biochanin A. S-Adenosyl-L-methionine + Genistein <=> S-Adenosyl-L-homocysteine + Biochanin A (R02931, EC 2.1.1.46, 2.1.1.212). Catalysed by 2,7,4'-trihydroxyisoflavanone 4'-O-methyltransferase / isoflavone 4'-O-methyltransferase: 123881701, 123913950, 123913951.
* delta-Carotene <=> epsilon-Carotene (R07840, EC 5.5.1.18). Catalysed by lycopene epsilon-cyclase: 123882911.
* 3-(Methylthio)propanoate <=> 1,2-Dihydroxy-5-(methylthio)pent-1-en-3-one. 1,2-Dihydroxy-5-(methylthio)pent-1-en-3-one + Oxygen <=> 3-(Methylthio)propanoate + Formate + CO (R07363, EC 1.13.11.53). Catalysed by 1,2-dihydroxy-3-keto-5-methylthiopentene dioxygenase: 123914283, 123922546.
* Phytic acid <=> 1-Diphosinositol pentakisphosphate. ATP + Phytic acid <=> ADP + 1-Diphosinositol pentakisphosphate (R05799, EC 2.7.4.24). Catalysed by inositol-hexakisphosphate/diphosphoinositol-pentakisphosphate 1-kinase: 123890690, 123910181.
* 5-PP-InsP5 <=> 1D-myo-Inositol 1,5-bis(diphosphate) 2,3,4,6-tetrakisphosphate. ATP + 5-PP-InsP5 <=> ADP + 1D-myo-Inositol 1,5-bis(diphosphate) 2,3,4,6-tetrakisphosphate (R08964, EC 2.7.4.24). Catalysed by inositol-hexakisphosphate/diphosphoinositol-pentakisphosphate 1-kinase: 123890690, 123910181.
* Lactosylceramide <=> Globotriaosylceramide. H2O + Globotriaosylceramide <=> D-Galactose + Lactosylceramide (R05961, EC 3.2.1.22). Catalysed by alpha-galactosidase: 123889054, 123890013, 123892852, 123907936, 123907945, 123908537, 123909610, 123913430.
* Globotriaosylceramide <=> Globoside. H2O + Globoside <=> N-Acetyl-D-galactosamine + Globotriaosylceramide (R05963, EC 3.2.1.52). Catalysed by hexosaminidase: 123891527, 123898212, 123902635.
* Globoside <=> IV4-alpha-Gal-Gb4Cer. UDP-D-galactose + Globoside <=> UDP + IV4-alpha-Gal-Gb4Cer (R11376, EC 2.4.1.228). Catalysed by lactosylceramide 4-alpha-galactosyltransferase: 123885742, 123885746, 123891977.
* NORint <=> NOR2 antigen. UDP-D-galactose + NORint <=> UDP + NOR2 antigen (R11377, EC 2.4.1.228). Catalysed by lactosylceramide 4-alpha-galactosyltransferase: 123885742, 123885746, 123891977.
* GM2 <=> GM1. GM1 + H2O <=> GM2 + D-Galactose (R06010, EC 3.2.1.23). Catalysed by beta-galactosidase: 123894134.
* GM3 <=> GM2. GM2 + H2O <=> GM3 + N-Acetyl-D-galactosamine (R06004, EC 3.2.1.52). Catalysed by hexosaminidase: 123891527, 123898212, 123902635.
* Pectate <=> D-Galacturonate. Pectate + H2O <=> D-Galacturonate + Pectate (R01982, EC 3.2.1.15, 3.2.1.67). Catalysed by polygalacturonase: 123882198, 123883138, 123883280, 123883281, 123883895, 123884369, 123884370, 123885056, 123886356, 123886916, 123886920, 123886925, 123886942, 123886948, 123888348, 123890631, 123893826, 123893836, 123893843, 123893923, 123896041, 123896042, 123899033, 123904901, 123904903, 123906610, 123909436, 123915374, 123916874, 123920598, 123922639; galacturan 1,4-alpha-galacturonidase: 123882464, 123886309, 123886586, 123886651, 123904485, 123904486, 123906873, 123922250, 123922424, 123922426, 123922431, 123922432, 123922433, 123922434, 123922435.
* Pectate <=> 4-(4-Deoxy-alpha-D-gluc-4-enuronosyl)-D-galacturonate. Pectate <=> 4-(4-Deoxy-alpha-D-gluc-4-enuronosyl)-D-galacturonate + Pectate (R02361, EC 4.2.2.2). Catalysed by pectate lyase: 123881997, 123882000, 123883873, 123884246, 123884338, 123887145, 123888046, 123891311, 123892420, 123897035, 123897072, 123897075, 123897076, 123897115, 123897116, 123897118, 123897854, 123899914, 123900069, 123901694, 123902605, 123902623, 123904165, 123904641, 123905959, 123907617, 123908562, 123908829, 123908928, 123908998, 123910305, 123910879, 123911081, 123911090.
* Phosphatidylethanolamine <=> Phosphatidate. Phosphatidylethanolamine + H2O <=> Ethanolamine + Phosphatidate (R02051, EC 3.1.4.4). Catalysed by phospholipase D1/2: 123883167, 123883721, 123883805, 123888755, 123888933, 123894150, 123895527, 123896723, 123898721, 123899314, 123899544, 123899774, 123905611, 123907404, 123914556, 123921554; phospholipase D3/4: 123897542.
* Phosphatidylethanolamine <=> Phosphatidylserine. Phosphatidylethanolamine + L-Serine <=> Phosphatidylserine + Ethanolamine (R07376, EC 2.7.8.29). Catalysed by phosphatidylserine synthase 2: 123909124.
* CDP-diacylglycerol <=> Phosphatidylglycerophosphate. CDP-diacylglycerol + sn-Glycerol 3-phosphate <=> CMP + Phosphatidylglycerophosphate (R01801, EC 2.7.8.5). Catalysed by CDP-diacylglycerol---glycerol-3-phosphate 3-phosphatidyltransferase: 123890235, 123908858.
* Phosphatidylglycerophosphate <=> Phosphatidylglycerol. Phosphatidylglycerophosphate + H2O <=> Phosphatidylglycerol + Orthophosphate (R02029, EC 3.1.3.27). Catalysed by phosphatidylglycerophosphatase: 123909976.
* D-Glucose 6-phosphate <=> D-Glucose. ATP + D-Glucose <=> ADP + D-Glucose 6-phosphate (R00299, EC 2.7.1.1). Catalysed by hexokinase: 123883794, 123884308, 123885295, 123908065, 123915521, 123921003.
* D-Glucose 6-phosphate <=> D-Fructose 6-phosphate (R00771, EC 5.3.1.9). Catalysed by glucose-6-phosphate isomerase: 123906467, 123920093.
* D-Glucose 6-phosphate <=> 1D-myo-Inositol 3-phosphate (R07324, EC 5.5.1.4). Catalysed by myo-inositol-1-phosphate synthase: 123903955, 123907747, 123915693, 123916443, 123916444, 123916445.
* Lactosylceramide <=> Glucosylceramide. Lactosylceramide + H2O <=> Glucosylceramide + D-Galactose (R03355, EC 3.2.1.23). Catalysed by beta-galactosidase: 123893758; beta-galactosidase: 123894134.
* Lactosylceramide sulfate <=> Gangliotriaosylceramide-II3 sulfate. Gangliotriaosylceramide-II3 sulfate + H2O <=> Lactosylceramide sulfate + N-Acetyl-D-galactosamine (R12963, EC 3.2.1.52). Catalysed by hexosaminidase: 123891527, 123898212, 123902635.
* Glutathione <=> Cys-Gly. Glutathione + H2O <=> Cys-Gly + L-Glutamate (R00494, EC 3.4.19.13). Catalysed by gamma-glutamyltranspeptidase / glutathione hydrolase / leukotriene-C4 hydrolase: 123884329, 123903913, 123903973.
* Cys-Gly <=> Glycine + L-Cysteine. Cys-Gly + H2O <=> L-Cysteine + Glycine (R00899, EC 3.4.11.1, 3.4.11.2). Catalysed by leucyl aminopeptidase: 123906920; aminopeptidase N: 123914009.
* Glutathione <=> (5-L-Glutamyl)-L-amino acid. Glutathione + L-Amino acid <=> Cys-Gly + (5-L-Glutamyl)-L-amino acid (R01262, EC 2.3.2.2). Catalysed by gamma-glutamyltranspeptidase / glutathione hydrolase / leukotriene-C4 hydrolase: 123884329, 123903913, 123903973.
* (5-L-Glutamyl)-L-amino acid <=> 5-Oxoproline. (5-L-Glutamyl)-L-amino acid <=> 5-Oxoproline + L-Amino acid (R03749, EC 4.3.2.9). Catalysed by gamma-glutamylcyclotransferase, plant: 123898214, 123902103.
* Glutathione <=> R-S-Glutathione. RX + Glutathione <=> Halide + R-S-Glutathione (R03522, EC 2.5.1.18). Catalysed by glutathione S-transferase: 123882023, 123888457, 123888458, 123888459, 123888460, 123888461, 123888462, 123888468, 123890468, 123890661, 123891996, 123891998, 123892334, 123896252, 123896253, 123896254, 123896255, 123896749, 123897889, 123898700, 123899147, 123899388, 123899451, 123906880, 123906885, 123907187, 123908867, 123909947, 123910268, 123910269, 123913733, 123913948, 123914051, 123914132, 123914209, 123915959, 123915960, 123916203, 123916321, 123916737, 123917253, 123917255, 123917691, 123917693, 123919516, 123919518, 123920693, 123921385, 123921456, 123921531, 123922198, 123922199, 123923948, 123923949, 123924240; glutathione dehydrogenase/transferase: 123902358, 123913780, 123918283.
* R-S-Glutathione <=> R-S-Cysteinylglycine. R-S-Glutathione + H2O <=> R-S-Cysteinylglycine + L-Glutamate (R03916, EC 2.3.2.2). Catalysed by gamma-glutamyltranspeptidase / glutathione hydrolase / leukotriene-C4 hydrolase: 123884329, 123903913, 123903973.
* R-S-Cysteinylglycine <=> S-Substituted L-cysteine. R-S-Cysteinylglycine + H2O <=> S-Substituted L-cysteine + Glycine (R04951, EC 3.4.11.1, 3.4.11.2). Catalysed by leucyl aminopeptidase: 123906920; aminopeptidase N: 123914009.
* Glutathione disulfide <=> Glutathione. 2 Glutathione + NADP+ <=> Glutathione disulfide + NADPH + H+ (R00115, EC 1.8.1.7). Catalysed by glutathione reductase (NADPH): 123885704, 123907139.
* Glutathione disulfide <=> Glutathione. Hydrogen peroxide + 2 Glutathione <=> Glutathione disulfide + 2 H2O (R00274, EC 1.11.1.9). Catalysed by glutathione peroxidase: 123883610, 123885664, 123890620, 123915801, 123915957, 123915958, 123918433.
* Glutathione disulfide <=> Glutathione. 2 Glutathione + ROOH <=> Glutathione disulfide + H2O + ROH (R12578, EC 1.11.1.27). Catalysed by peroxiredoxin 6: 123918740.
* Paragloboside <=> IV4Gala-nLc4-Cer. UDP-D-galactose + Paragloboside <=> UDP + IV4Gala-nLc4-Cer (R11375, EC 2.4.1.228). Catalysed by lactosylceramide 4-alpha-galactosyltransferase: 123885742, 123885746, 123891977.
* Dolichyl diphosphate <=> Dolichyl phosphate. Dolichyl diphosphate + H2O <=> Dolichyl phosphate + Orthophosphate (R01004, EC 3.6.1.43). Catalysed by dolichyldiphosphatase: 123898764.
* Peptide <=> L-Proline. Peptide + H2O <=> L-Proline + Peptide (R00135, EC 3.4.11.5). Catalysed by proline iminopeptidase: 123908456.
* Pyridoxal <=> Pyridoxal phosphate. Pyridoxal phosphate + H2O <=> Pyridoxal + Orthophosphate (R00173, EC 3.1.3.74). Catalysed by pyridoxal phosphate phosphatase PHOSPHO2: 123884142, 123884143, 123884144, 123886787, 123894155, 123894156, 123915563.
* P1,P3-Bis(5'-adenosyl) triphosphate <=> ADP. P1,P3-Bis(5'-adenosyl) triphosphate + H2O <=> ADP + AMP (R00187, EC 3.6.1.29). Catalysed by bis(5'-adenosyl)-triphosphatase: 123914368, 123916356.
* L-Asparagine <=> L-Aspartate. L-Asparagine + H2O <=> L-Aspartate + Ammonia (R00485, EC 3.5.1.1). Catalysed by L-asparaginase / beta-aspartyl-peptidase: 123884683, 123884684, 123897521, 123916625, 123916669.
* Formamide <=> Ammonia. Formamide + H2O <=> Formate + Ammonia (R00524, EC 3.5.1.49). Catalysed by formamidase: 123919757.
* L-Asparagine <=> L-Aspartate. ATP + L-Aspartate + L-Glutamine + H2O <=> AMP + Diphosphate + L-Asparagine + L-Glutamate (R00578, EC 6.3.5.4). Catalysed by asparagine synthase (glutamine-hydrolysing): 123881849, 123903933, 123906940, 123917864.
* ITP <=> IDP. ITP + H2O <=> IDP + Orthophosphate (R00719, EC 3.6.1.5). Catalysed by apyrase: 123905020; apyrase: 123885215, 123890048, 123890051, 123890055.
* IDP <=> IMP. IDP + H2O <=> IMP + Orthophosphate (R00961, EC 3.6.1.5). Catalysed by apyrase: 123905020; apyrase: 123885215, 123890048, 123890051, 123890055.
* ITP <=> IMP. ITP + H2O <=> IMP + Diphosphate (R00720, EC 3.6.1.66). Catalysed by XTP/dITP diphosphohydrolase: 123915894.
* ITP <=> IDP. ATP + IDP <=> ADP + ITP (R00722, EC 2.7.4.6). Catalysed by nucleoside-diphosphate kinase: 123883448, 123885479, 123915645.
* Ethanol <=> Acetaldehyde. Ethanol + NADP+ <=> Acetaldehyde + NADPH + H+ (R00746, EC 1.1.1.2). Catalysed by alcohol dehydrogenase (NADP+): 123892415, 123892747, 123919562, 123919563, 123924425.
* Ethanol <=> Acetaldehyde. Ethanol + NAD+ <=> Acetaldehyde + NADH + H+ (R00754, EC 1.1.1.1). Catalysed by alcohol dehydrogenase: 123888930, 123895021, 123895022, 123908861, 123908937; S-(hydroxymethyl)glutathione dehydrogenase / alcohol dehydrogenase: 123888640, 123905747, 123905748, 123909665, 123918688, 123918736, 123921786, 123921910, 123924677, 123924787; alcohol dehydrogenase class-P: 123909341, 123909342.
* 2-(alpha-Hydroxyethyl)thiamine diphosphate <=> Acetaldehyde. Acetaldehyde + Thiamin diphosphate <=> 2-(alpha-Hydroxyethyl)thiamine diphosphate (R00755, EC 4.1.1.1). Catalysed by pyruvate decarboxylase: 123881550, 123889109, 123889815, 123889856, 123889861, 123889899, 123890159, 123897556, 123908774, 123910579.
* Sucrose 6'-phosphate <=> UDP-glucose. UDP-glucose + D-Fructose 6-phosphate <=> UDP + Sucrose 6'-phosphate (R00766, EC 2.4.1.14). Catalysed by sucrose-phosphate synthase: 123881916, 123882276, 123917238.
* D-Sorbitol <=> D-Fructose. D-Sorbitol + NAD+ <=> D-Fructose + NADH + H+ (R00875, EC 1.1.1.14). Catalysed by L-iditol 2-dehydrogenase: 123905892, 123908627, 123923883.
* Dolichyl phosphate D-mannose <=> GDP-mannose + Dolichyl phosphate. GDP-mannose + Dolichyl phosphate <=> GDP + Dolichyl phosphate D-mannose (R01009, EC 2.4.1.83). Catalysed by dolichol-phosphate mannosyltransferase: 123898971, 123899938, 123924215; dolichol phosphate-mannose biosynthesis regulatory protein: 123923129; dolichol-phosphate mannosyltransferase subunit 3: 123893164.
* D-Ribose <=> D-Ribose 5-phosphate. ATP + D-Ribose <=> ADP + D-Ribose 5-phosphate (R01051, EC 2.7.1.15). Catalysed by ribokinase: 123894962.
* ADP-ribose <=> D-Ribose 5-phosphate. ADP-ribose + H2O <=> AMP + D-Ribose 5-phosphate (R01054, EC 3.6.1.13, 3.6.1.53). Catalysed by manganese-dependent ADP-ribose/CDP-alcohol diphosphatase: 123884721, 123898115; ADP-ribose/FAD diphosphatase: 123892625.
* L-Asparagine <=> 3-Cyano-L-alanine. L-Asparagine <=> 3-Cyano-L-alanine + H2O (R01267, EC 3.5.5.4, 4.2.1.65). Catalysed by beta-cyano-L-alanine hydratase/nitrilase: 123924730.
* Nicotinamide-beta-riboside <=> Nicotinamide. Nicotinamide-beta-riboside + H2O <=> Nicotinamide + D-Ribose (R01273, EC 3.2.2.3). Catalysed by uridine nucleosidase: 123882223, 123890404, 123909288, 123909297.
* 2-Oxosuccinamate <=> Oxaloacetate. 2-Oxosuccinamate + H2O <=> Oxaloacetate + Ammonia (R00348, EC 3.5.1.3). Catalysed by omega-amidase: 123894215.
* Acyl-[acyl-carrier protein] <=> trans-2,3-Dehydroacyl-[acyl-carrier protein]. Acyl-[acyl-carrier protein] + NADP+ <=> trans-2,3-Dehydroacyl-[acyl-carrier protein] + NADPH + H+ (R01404, EC 1.3.1.10, 1.3.1.-). Catalysed by enoyl-[acyl-carrier protein] reductase I: 123892478, 123917742; mitochondrial enoyl-[acyl-carrier protein] reductase / trans-2-enoyl-CoA reductase: 123898828, 123899529.
* 1,4-beta-D-Xylan <=> D-Xylose. D-Xylose + 1,4-beta-D-Xylan <=> 1,4-beta-D-Xylan + H2O (R01433, EC 3.2.1.37). Catalysed by xylan 1,4-beta-xylosidase: 123881963, 123908010, 123910645, 123915683.
* D-Xylose <=> D-Xylulose (R01432, EC 5.3.1.5). Catalysed by xylose isomerase: 123907019.
* alpha-D-Xylose 1-phosphate <=> UDP-D-xylose. UTP + alpha-D-Xylose 1-phosphate <=> Diphosphate + UDP-D-xylose (R01471, EC 2.7.7.64). Catalysed by UDP-sugar pyrophosphorylase: 123909387.
* Deoxycytidine <=> dCMP. dCMP + H2O <=> Deoxycytidine + Orthophosphate (R01664, EC 3.1.3.5, 3.1.3.89). Catalysed by 5'/3'-nucleotidase: 123883164, 123894117, 123907884; 5'-deoxynucleotidase: 123904340, 123911635.
* Butanoic acid <=> Butanoyl-CoA. ATP + Butanoic acid + CoA <=> AMP + Diphosphate + Butanoyl-CoA (R01176, EC 6.2.1.2). Catalysed by acetate/butyrate---CoA ligase: 123882062, 123911377.
* Pyridoxal <=> Pyridoxine. Pyridoxine + NADP+ <=> Pyridoxal + NADPH + H+ (R01708, EC 1.1.1.65). Catalysed by pyridoxine 4-dehydrogenase: 123909840.
* Pyridoxal <=> Pyridoxamine. Pyridoxamine + H2O + Oxygen <=> Pyridoxal + Ammonia + Hydrogen peroxide (R01710, EC 1.4.3.5). Catalysed by pyridoxamine 5'-phosphate oxidase: 123885626.
* Pyridoxal <=> Pyridoxine. Pyridoxine + Oxygen <=> Pyridoxal + Hydrogen peroxide (R01711, EC 1.4.3.5). Catalysed by pyridoxamine 5'-phosphate oxidase: 123885626.
* (R)-S-Lactoylglutathione <=> (R)-Lactate. (R)-S-Lactoylglutathione + H2O <=> Glutathione + (R)-Lactate (R01736, EC 3.1.2.6). Catalysed by hydroxyacylglutathione hydrolase: 123894080, 123898701, 123913945, 123920199.
* ADP-ribose <=> alpha-D-Ribose 1-phosphate. ADP-ribose + H2O <=> alpha-D-Ribose 1-phosphate + AMP (R01885, EC 3.6.1.21). Catalysed by ADP-sugar diphosphatase: 123887236.
* D-Glucosamine <=> D-Glucosamine 6-phosphate. ATP + D-Glucosamine <=> ADP + D-Glucosamine 6-phosphate (R01961, EC 2.7.1.1). Catalysed by hexokinase: 123883794, 123884308, 123885295, 123908065, 123915521, 123921003.
* O-Acetyl-L-homoserine <=> L-Homocysteine. O-Acetyl-L-homoserine + Thiosulfate + Thioredoxin + H+ <=> L-Homocysteine + Sulfite + Thioredoxin disulfide + Acetate (R02026). Catalysed by cystathionine gamma-synthase: 123888706, 123905714.
* Imidazole-4-acetaldehyde <=> Imidazole-4-acetate. Imidazole-4-acetaldehyde + NAD+ + H2O <=> Imidazole-4-acetate + NADH + H+ (R04065, EC 1.2.1.3). Catalysed by aldehyde dehydrogenase (NAD+): 123883149, 123894019, 123898402, 123903921, 123903922, 123903987, 123903988, 123916101, 123918644, 123920360, 123920658, 123921069; aldehyde dehydrogenase family 7 member A1: 123884286, 123884287.
* 5alpha-Pregnane-3,20-dione <=> Progesterone. 5alpha-Pregnane-3,20-dione + NADP+ <=> Progesterone + NADPH + H+ (R02208, EC 1.3.1.22). Catalysed by 3-oxo-5-alpha-steroid 4-dehydrogenase 3 / polyprenol reductase: 123913815.
* Arachidonate <=> Phosphatidylcholine. Phosphatidylcholine + H2O <=> 1-Acyl-sn-glycero-3-phosphocholine + Arachidonate (R01317, EC 3.1.1.4). Catalysed by secretory phospholipase A2: 123885130; TAG lipase / steryl ester hydrolase / phospholipase A2 / LPA acyltransferase: 123890610, 123892281, 123902279.
* Nicotinamide-beta-riboside <=> Nicotinamide D-ribonucleotide. Nicotinamide D-ribonucleotide + H2O <=> Nicotinamide-beta-riboside + Orthophosphate (R02323, EC 3.1.3.5, 3.1.3.-). Catalysed by 5'/3'-nucleotidase: 123883164, 123894117, 123907884; pyrimidine and pyridine-specific 5'-nucleotidase: 123902183.
* Nicotinamide D-ribonucleotide <=> NAD+. NAD+ + H2O <=> AMP + Nicotinamide D-ribonucleotide (R00103, EC 3.6.1.22, 3.6.1.9). Catalysed by ectonucleotide pyrophosphatase/phosphodiesterase family member 1/3: 123885371, 123915569; NAD+ diphosphatase: 123915677, 123923238.
* Nicotinamide D-ribonucleotide <=> NAD+. ATP + Nicotinamide D-ribonucleotide <=> Diphosphate + NAD+ (R00137, EC 2.7.7.1, 2.7.7.18). Catalysed by nicotinamide mononucleotide adenylyltransferase: 123923684.
* Deoxycytidine <=> Deoxyuridine. Deoxycytidine + H2O <=> Deoxyuridine + Ammonia (R02485, EC 3.5.4.5). Catalysed by cytidine deaminase: 123887035, 123915568.
* Deoxyuridine <=> dUMP. ATP + Deoxyuridine <=> ADP + dUMP (R02099, EC 2.7.1.21). Catalysed by thymidine kinase: 123908570.
* Deoxyuridine <=> dUMP. dUMP + H2O <=> Deoxyuridine + Orthophosphate (R02102, EC 3.1.3.5, 3.1.3.89). Catalysed by 5'/3'-nucleotidase: 123883164, 123894117, 123907884; 5'-deoxynucleotidase: 123904340, 123911635.
* Cinnamaldehyde <=> Cinnamoyl-CoA. Cinnamaldehyde + CoA + NADP+ <=> Cinnamoyl-CoA + NADPH + H+ (R02506, EC 1.2.1.44). Catalysed by cinnamoyl-CoA reductase: 123882487, 123882488, 123897302, 123899827, 123924373.
* Cinnamoyl-CoA <=> trans-Cinnamate. ATP + trans-Cinnamate + CoA <=> AMP + Diphosphate + Cinnamoyl-CoA (R02255, EC 6.2.1.12). Catalysed by 4-coumarate--CoA ligase: 123891345, 123897014, 123897688, 123898427, 123899856, 123899903, 123904275, 123906016, 123906017, 123907671, 123907977, 123912909, 123917695, 123921299.
* (R)-S-Lactoylglutathione <=> Methylglyoxal. (R)-S-Lactoylglutathione <=> Glutathione + Methylglyoxal (R02530, EC 4.4.1.5). Catalysed by lactoylglutathione lyase: 123884237, 123888551, 123893709, 123897410, 123909758, 123915486, 123919908.
* Prostaglandin F2alpha <=> Prostaglandin E2. Prostaglandin F2alpha + NADP+ <=> Prostaglandin E2 + NADPH + H+ (R02581, EC 1.1.1.184, 1.1.1.189). Catalysed by carbonyl reductase 1: 123897153, 123916046, 123917958, 123922229, 123924265.
* Prostaglandin E2 <=> Prostaglandin H2. Prostaglandin H2 <=> Prostaglandin E2 (R02265, EC 5.3.99.3). Catalysed by microsomal prostaglandin-E synthase 2: 123898302, 123916690.
* N-Trimethyl-2-aminoethylphosphonate <=> CMP-N-trimethyl-2-aminoethylphosphonate. CTP + N-Trimethyl-2-aminoethylphosphonate <=> Diphosphate + CMP-N-trimethyl-2-aminoethylphosphonate (R02590, EC 2.7.7.15). Catalysed by choline-phosphate cytidylyltransferase: 123883928, 123911204.
* beta-D-Fructose 2,6-bisphosphate <=> beta-D-Fructose 6-phosphate. beta-D-Fructose 2,6-bisphosphate + H2O <=> beta-D-Fructose 6-phosphate + Orthophosphate (R02731, EC 3.1.3.46). Catalysed by 6-phosphofructo-2-kinase / fructose-2,6-biphosphatase 3: 123918698, 123920913.
* beta-D-Fructose 6-phosphate <=> alpha-D-Glucose 6-phosphate. alpha-D-Glucose 6-phosphate <=> beta-D-Fructose 6-phosphate (R02740, EC 5.3.1.9). Catalysed by glucose-6-phosphate isomerase: 123906467, 123920093.
* 2-Deoxy-D-ribose 5-phosphate <=> Deoxyribose. 2-Deoxy-D-ribose 5-phosphate + ADP <=> Deoxyribose + ATP (R02750, EC 2.7.1.15). Catalysed by ribokinase: 123894962.
* 3-Oxoacyl-[acyl-carrier protein] <=> (3R)-3-Hydroxyacyl-[acyl-carrier protein]. (3R)-3-Hydroxyacyl-[acyl-carrier protein] + NADP+ <=> 3-Oxoacyl-[acyl-carrier protein] + NADPH + H+ (R02767, EC 1.1.1.100). Catalysed by 3-oxoacyl-[acyl-carrier protein] reductase: 123882965, 123889924, 123889925, 123892500, 123893232, 123908008.
* (3R)-3-Hydroxyacyl-[acyl-carrier protein] <=> trans-2,3-Dehydroacyl-[acyl-carrier protein]. (3R)-3-Hydroxyacyl-[acyl-carrier protein] <=> trans-2,3-Dehydroacyl-[acyl-carrier protein] + H2O (R10208, EC 4.2.1.59). Catalysed by 3-hydroxyacyl-[acyl-carrier-protein] dehydratase: 123908053, 123910624, 123918317.
* UDPMurNAc(oyl-L-Ala-D-gamma-Glu-L-Lys-D-Ala-D-Ala) <=> MurAc(oyl-L-Ala-D-gamma-Glu-L-Lys-D-Ala-D-Ala)-diphospho-undecaprenol. UDPMurNAc(oyl-L-Ala-D-gamma-Glu-L-Lys-D-Ala-D-Ala) + di-trans,poly-cis-Undecaprenyl phosphate <=> UMP + MurAc(oyl-L-Ala-D-gamma-Glu-L-Lys-D-Ala-D-Ala)-diphospho-undecaprenol (R05629, EC 2.7.8.13). Catalysed by phospho-N-acetylmuramoyl-pentapeptide-transferase: 123896334, 123899988.
* XTP <=> Xanthosine 5'-phosphate. XTP + H2O <=> Xanthosine 5'-phosphate + Diphosphate (R02720, EC 3.6.1.66). Catalysed by XTP/dITP diphosphohydrolase: 123915894.
* Tropine <=> Tropinone. Tropine + NADP+ <=> Tropinone + NADPH + H+ (R02832, EC 1.1.1.206). Catalysed by tropinone reductase I: 123889483, 123889484, 123918216, 123918217, 123918225, 123918226, 123918606.
* Pantetheine <=> Pantetheine 4'-phosphate. ATP + Pantetheine <=> ADP + Pantetheine 4'-phosphate (R02971, EC 2.7.1.33). Catalysed by type II pantothenate kinase: 123921686.
* Leukotriene B4 <=> Leukotriene A4. Leukotriene A4 + H2O <=> Leukotriene B4 (R03057, EC 3.3.2.6). Catalysed by leukotriene-A4 hydrolase: 123889219.
* 3-Mercaptolactate <=> Mercaptopyruvate. 3-Mercaptolactate + NAD+ <=> Mercaptopyruvate + NADH + H+ (R03104, EC 1.1.1.27). Catalysed by L-lactate dehydrogenase: 123884611, 123908927.
* Kaempferol <=> Dihydrokaempferol. Dihydrokaempferol + 2-Oxoglutarate + Oxygen <=> Kaempferol + Succinate + CO2 + H2O (R03126, EC 1.14.20.6). Catalysed by flavonol synthase: 123896878, 123907678.
* O-Acetyl-L-homoserine <=> L-Cystathionine. O-Acetyl-L-homoserine + L-Cysteine <=> L-Cystathionine + Acetate (R03217, EC 2.5.1.48). Catalysed by cystathionine gamma-synthase: 123888706, 123905714.
* 4-Trimethylammoniobutanal <=> 4-Trimethylammoniobutanoate. 4-Trimethylammoniobutanal + NAD+ + H2O <=> 4-Trimethylammoniobutanoate + NADH + H+ (R03283, EC 1.2.1.3). Catalysed by aldehyde dehydrogenase (NAD+): 123883149, 123894019, 123898402, 123903921, 123903922, 123903987, 123903988, 123916101, 123918644, 123920360, 123920658, 123921069; aldehyde dehydrogenase family 7 member A1: 123884286, 123884287.
* 1D-myo-Inositol 3,4,5,6-tetrakisphosphate <=> 1D-myo-Inositol 1,3,4,5,6-pentakisphosphate. ATP + 1D-myo-Inositol 3,4,5,6-tetrakisphosphate <=> ADP + 1D-myo-Inositol 1,3,4,5,6-pentakisphosphate (R03479, EC 2.7.1.134). Catalysed by inositol-1,3,4-trisphosphate 5/6-kinase / inositol-tetrakisphosphate 1-kinase: 123882190, 123885814, 123907855, 123921112.
* 2-Hydroxyglutarate <=> 2-Oxoglutarate. 2-Hydroxyglutarate + FAD <=> 2-Oxoglutarate + FADH2 (R03534, EC 1.1.99.2). Catalysed by 2-hydroxyglutarate dehydrogenase: 123884796.
* 3'-AMP <=> Adenosine. 3'-AMP + H2O <=> Adenosine + Orthophosphate (R01562, EC 3.1.3.6). Catalysed by 5'/3'-nucleotidase: 123883164, 123894117, 123907884.
* 3'-UMP <=> Uridine. 3'-UMP + H2O <=> Uridine + Orthophosphate (R01877, EC 3.1.3.6). Catalysed by 5'/3'-nucleotidase: 123883164, 123894117, 123907884.
* Cyanate <=> Carbamate. Cyanate + H+ + HCO3- <=> CO2 + Carbamate (R03546, EC 4.2.1.104). Catalysed by cyanate lyase: 123903147.
* Carbamate <=> Carbamoyl phosphate. ATP + Carbamate <=> ADP + Carbamoyl phosphate (R01395, EC 6.3.5.5). Catalysed by carbamoyl-phosphate synthase large subunit: 123893986; carbamoyl-phosphate synthase small subunit: 123915844, 123921144.
* L-Selenocysteine <=> L-Alanine + Hydrogen selenide. L-Selenocysteine + Reduced acceptor <=> Hydrogen selenide + L-Alanine + Acceptor (R03599, EC 4.4.1.16). Catalysed by cysteine desulfurase / selenocysteine lyase: 123894588.
* (9Z,11E)-(13S)-13-Hydroperoxyoctadeca-9,11-dienoic acid <=> Linoleate. Linoleate + Oxygen <=> (9Z,11E)-(13S)-13-Hydroperoxyoctadeca-9,11-dienoic acid (R03626, EC 1.13.11.12). Catalysed by lipoxygenase: 123883050, 123883213, 123904104, 123908098, 123908099, 123913827, 123914021, 123914288.
* Linoleate <=> Phosphatidylcholine. Phosphatidylcholine + H2O <=> 1-Acyl-sn-glycero-3-phosphocholine + Linoleate (R07064, EC 3.1.1.4). Catalysed by secretory phospholipase A2: 123885130; TAG lipase / steryl ester hydrolase / phospholipase A2 / LPA acyltransferase: 123890610, 123892281, 123902279.
* Glutaminyl-tRNA <=> L-Glutamine. ATP + L-Glutamine + tRNA(Gln) <=> AMP + Diphosphate + Glutaminyl-tRNA (R03652, EC 6.1.1.18). Catalysed by glutaminyl-tRNA synthetase: 123900896.
* Aminoacetone <=> Methylglyoxal. Aminoacetone + H2O + Oxygen <=> Methylglyoxal + Ammonia + Hydrogen peroxide (R02529, EC 1.4.3.21). Catalysed by primary-amine oxidase: 123883136, 123883146, 123898592, 123899932, 123903899, 123908041, 123921343, 123923200, 123924476.
* Phylloquinone <=> Phylloquinol. Phylloquinone + NADH + H+ <=> Phylloquinol + NAD+ (R03816, EC 1.6.5.2). Catalysed by NAD(P)H dehydrogenase (quinone): 123881794, 123898073, 123899606, 123908266, 123908504, 123910980, 123913127, 123918160.
* Tryparedoxin <=> Tryparedoxin disulfide. 2'-Deoxyribonucleoside diphosphate + Tryparedoxin disulfide + H2O <=> Ribonucleoside diphosphate + Tryparedoxin (R08363, EC 1.17.4.1). Catalysed by ribonucleoside-diphosphate reductase subunit M1: 123917454; ribonucleoside-diphosphate reductase subunit M2: 123891397, 123894458, 123919609.
* Protein lysine <=> Protein N6-methyl-L-lysine. Protein lysine + S-Adenosyl-L-methionine <=> Protein N6-methyl-L-lysine + S-Adenosyl-L-homocysteine (R03875, EC 2.1.1.354, 2.1.1.355, 2.1.1.356, 2.1.1.357, 2.1.1.368, 2.1.1.369, 2.1.1.60). Catalysed by [histone H3]-lysine9 N-trimethyltransferase EHMT: 123888181, 123908222, 123915987, 123922357; [histone H3]-lysine4/36 N-trimethyltransferase SMYD: 123896893; [histone H3]-lysine27 N-trimethyltransferase EZH2: 123903060; [histone H3]-lysine36 N-dimethyltransferase SETMAR: 123883899; calmodulin-lysine N-methyltransferase: 123882349; [histone H3]-lysine4 N-trimethyltransferase ATXR3: 123894610, 123900121, 123924754; [histone H3]-lysine9 N-dimethyltransferase: 123888216, 123894527, 123917358; [histone H3]-lysine27 N-methyltransferase: 123902920, 123914996, 123916291.
* Protein N6-methyl-L-lysine <=> Protein N6,N6-dimethyl-L-lysine. S-Adenosyl-L-methionine + Protein N6-methyl-L-lysine <=> S-Adenosyl-L-homocysteine + Protein N6,N6-dimethyl-L-lysine (R04866, EC 2.1.1.354, 2.1.1.355, 2.1.1.356, 2.1.1.357, 2.1.1.368, 2.1.1.60). Catalysed by [histone H3]-lysine9 N-trimethyltransferase EHMT: 123888181, 123908222, 123915987, 123922357; [histone H3]-lysine4/36 N-trimethyltransferase SMYD: 123896893; [histone H3]-lysine27 N-trimethyltransferase EZH2: 123903060; [histone H3]-lysine36 N-dimethyltransferase SETMAR: 123883899; calmodulin-lysine N-methyltransferase: 123882349; [histone H3]-lysine4 N-trimethyltransferase ATXR3: 123894610, 123900121, 123924754; [histone H3]-lysine9 N-dimethyltransferase: 123888216, 123894527, 123917358.
* Protein N6,N6-dimethyl-L-lysine <=> Protein N6,N6,N6-trimethyl-L-lysine. S-Adenosyl-L-methionine + Protein N6,N6-dimethyl-L-lysine <=> S-Adenosyl-L-homocysteine + Protein N6,N6,N6-trimethyl-L-lysine (R04867, EC 2.1.1.354, 2.1.1.355, 2.1.1.356, 2.1.1.60). Catalysed by [histone H3]-lysine9 N-trimethyltransferase EHMT: 123888181, 123908222, 123915987, 123922357; [histone H3]-lysine4/36 N-trimethyltransferase SMYD: 123896893; [histone H3]-lysine27 N-trimethyltransferase EZH2: 123903060; calmodulin-lysine N-methyltransferase: 123882349; [histone H3]-lysine4 N-trimethyltransferase ATXR3: 123894610, 123900121, 123924754.
* Glutaminyl-tRNA <=> L-Glutamyl-tRNA(Gln). Glutaminyl-tRNA + L-Glutamate + Orthophosphate + ADP <=> L-Glutamyl-tRNA(Gln) + L-Glutamine + ATP + H2O (R03905, EC 6.3.5.7). Catalysed by aspartyl-tRNA(Asn)/glutamyl-tRNA(Gln) amidotransferase subunit A: 123915279, 123917189; aspartyl-tRNA(Asn)/glutamyl-tRNA(Gln) amidotransferase subunit B: 123911686; aspartyl-tRNA(Asn)/glutamyl-tRNA(Gln) amidotransferase subunit C: 123914201, 123918942.
* 1,4-beta-D-Xylan <=> UDP-D-xylose. UDP-D-xylose + 1,4-beta-D-Xylan <=> UDP + 1,4-beta-D-Xylan (R03928, EC 2.4.2.24). Catalysed by 1,4-beta-D-xylan synthase: 123891141.
* 3'-CMP <=> Cytidine. 3'-CMP + H2O <=> Cytidine + Orthophosphate (R02370, EC 3.1.3.6). Catalysed by 5'/3'-nucleotidase: 123883164, 123894117, 123907884.
* 3-Hydroxyisovaleryl-CoA <=> 3-Methylcrotonyl-CoA. 3-Hydroxyisovaleryl-CoA <=> 3-Methylcrotonyl-CoA + H2O (R04137, EC 4.2.1.17). Catalysed by enoyl-CoA hydratase: 123924656.
* Globoside <=> alpha-D-Galactosyl-(1->4)-beta-D-galactosyl-(1->4)-beta-D-glucosyl-(1<->1)-ceramide. alpha-D-Galactosyl-(1->4)-beta-D-galactosyl-(1->4)-beta-D-glucosyl-(1<->1)-ceramide + N-Acetyl-D-galactosamine <=> Globoside + H2O (R04184, EC 3.2.1.52). Catalysed by hexosaminidase: 123891527, 123898212, 123902635.
* alpha-D-Galactosyl-(1->4)-beta-D-galactosyl-(1->4)-beta-D-glucosyl-(1<->1)-ceramide <=> Lactosylceramide. alpha-D-Galactosyl-(1->4)-beta-D-galactosyl-(1->4)-beta-D-glucosyl-(1<->1)-ceramide + H2O <=> D-Galactose + Lactosylceramide (R03618, EC 3.2.1.22). Catalysed by alpha-galactosidase: 123889054, 123890013, 123892852, 123907936, 123907945, 123908537, 123909610, 123913430.
* (2S,3S)-3-Hydroxy-2-methylbutanoyl-CoA <=> 2-Methylbut-2-enoyl-CoA. (2S,3S)-3-Hydroxy-2-methylbutanoyl-CoA <=> 2-Methylbut-2-enoyl-CoA + H2O (R04204, EC 4.2.1.17). Catalysed by enoyl-CoA hydratase: 123924656.
* 2-Methylbut-2-enoyl-CoA <=> (S)-2-Methylbutanoyl-CoA. (S)-2-Methylbutanoyl-CoA + Acceptor <=> 2-Methylbut-2-enoyl-CoA + Reduced acceptor (R03172, EC 1.3.8.7). Catalysed by acyl-CoA dehydrogenase: 123883904, 123885055.
* 2-Aminoethylphosphonate <=> CMP-2-aminoethylphosphonate. CTP + 2-Aminoethylphosphonate <=> Diphosphate + CMP-2-aminoethylphosphonate (R04247, EC 2.7.7.14). Catalysed by ethanolamine-phosphate cytidylyltransferase: 123889337, 123892812, 123915575.
* CMP-2-aminoethylphosphonate <=> Diacylglyceryl-2-aminoethylphosphonate. CMP-2-aminoethylphosphonate + 1,2-Diacyl-sn-glycerol <=> CMP + Diacylglyceryl-2-aminoethylphosphonate (R04920, EC 2.7.8.1). Catalysed by ethanolaminephosphotransferase: 123910898, 123916433.
